Histidine metabolism in Saccharomyces cerevisiae S288C
Subsystem of iFF708 (Sophlechim/Modelagem-in-silico-de-plataformas-microbianas-em-escala-gen-mica), a genome-scale metabolic model of Saccharomyces cerevisiae S288C. It holds 9 reactions and 7 genes.

1. ATP phosphoribosyltransferase, EC 2.4.2.17
   5-phospho-alpha-D-ribose 1-diphosphate_C5H13O14P3 + ATP_C10H16N5O13P3 -> diphosphate_H4O7P2 + 1-(5-phospho-D-ribosyl)-ATP_C15H25N5O20P4  (cytosol)
   Genes: HIS1 [YER055C]

2. Phosphoribosyl-ATP pyrophosphohydrolase, EC 3.6.1.31
   1-(5-phospho-D-ribosyl)-ATP_C15H25N5O20P4 -> phosphoribosyl-AMP_C15H23N5O14P2 + diphosphate_H4O7P2  (cytosol)
   Genes: HIS4 [YCL030C]

3. Phosphoribosyl-AMP cyclohydrolase, EC 3.5.4.19
   phosphoribosyl-AMP_C15H23N5O14P2 -> 1-(5-phospho-D-ribosyl)-5-[(5-phospho-D-ribosylamino)methylideneamino]imidazole-4-carboxamide_C15H25N5O15P2  (cytosol)
   Genes: HIS4 [YCL030C]

4. 1-(5-phosphoribosyl)-5-[(5-phosphoribosylamino)methylideneamino] imidazole-4-carboxamide isomerase, EC 5.3.1.16
   1-(5-phospho-D-ribosyl)-5-[(5-phospho-D-ribosylamino)methylideneamino]imidazole-4-carboxamide_C15H25N5O15P2 -> 5-[(5-phospho-1-deoxy-D-ribulos-1-ylamino)methylideneamino]-1-(5-phospho-D-ribosyl)imidazole-4-carboxamide_C15H25N5O15P2  (cytosol)
   Genes: HIS6 [YIL020C]

5. Imidazole glycerol phosphate synthase hisHF, EC 2.4.2.-
   5-[(5-phospho-1-deoxy-D-ribulos-1-ylamino)methylideneamino]-1-(5-phospho-D-ribosyl)imidazole-4-carboxamide_C15H25N5O15P2 + L-glutamine_C5H10N2O3 -> L-glutamate_C5H9NO4 + 5-amino-1-(5-phospho-D-ribosyl)imidazole-4-carboxamide_C9H15N4O8P + D-erythro-1-(imidazol-4-yl)glycerol 3-phosphate_C6H11N2O6P  (cytosol)
   Genes: HIS7 [YBR248C]

6. Imidazoleglycerol-phosphate dehydratase, EC 4.2.1.19
   D-erythro-1-(imidazol-4-yl)glycerol 3-phosphate_C6H11N2O6P -> 3-(imidazol-4-yl)-2-oxopropyl phosphate_C6H9N2O5P  (cytosol)
   Genes: HIS3 [YOR202W]

7. Histidinol-phosphate aminotransferase, EC 2.6.1.9
   L-glutamate_C5H9NO4 + 3-(imidazol-4-yl)-2-oxopropyl phosphate_C6H9N2O5P -> L-histidinol phosphate_C6H12N3O4P + 2-oxoglutarate_C5H6O5  (cytosol)
   Genes: HIS5 [YIL116W]

8. Histidinol-phosphatase, EC 3.1.3.15
   L-histidinol phosphate_C6H12N3O4P -> phosphate_H3O4P + L-histidinol_C6H11N3O  (cytosol)
   Genes: HIS2 [YFR025C]

9. Histidinol dehydrogenase, EC 1.1.1.23
   2 NAD(+)_C21H27N7O14P2 + L-histidinol_C6H11N3O -> 2 NADH_C21H29N7O14P2 + L-histidine_C6H9N3O2  (cytosol)
   Genes: HIS4 [YCL030C]